KBase model GCF_000023065.1: Nitrogen metabolism
Organism: Tolumonas auensis DSM 9187
6 reactions and 11 genes.
The model file names no subsystems; reactions are grouped by the subsystem or pathway that their identifiers have in BiGG, VMH, KEGG or MetaCyc, so a group may be only a fragment of its pathway.

reaction | equation | compartment | EC | gene rule | PMID
rxn00568_c0: ammonium-hydroxide:NADP+ oxidoreductase | 3 NADH + 5 H+ + Nitrite => 2 H2O + 3 NAD + NH3 | cytosol | 1.6.6.-, 1.7.1.15, 1.7.1.4 | TOLA_RS02600 and TOLA_RS08965 and TOLA_RS08960 and TOLA_RS09020 and TOLA_RS02595 | -
rxn00102_c0: carbonate hydro-lyase (carbon-dioxide-forming) | H+ + H2CO3 <=> H2O + CO2 | cytosol | 4.2.1.1 | TOLA_RS02005 and TOLA_RS15450 | -
rxn03990_c0: nitric oxide, NAD(P)H2:oxygen oxidoreductase | NADH + 2 O2 + 2 NO <=> NAD + H+ + 2 Nitrate | cytosol | 1.14.12.17 | TOLA_RS09350 | -
rxn03991_c0: nitric oxide, NADPH2:oxygen oxidoreductase | NADPH + 2 O2 + 2 NO <=> NADP + H+ + 2 Nitrate | cytosol | 1.14.12.17 | TOLA_RS09350 | -
rxn06874_c0: reduced ferredoxin:dinitrogen oxidoreductase (ATP-hydrolysing) | 16 H2O + 16 ATP + N2 + 8 Reducedferredoxin <=> 16 ADP + 16 Phosphate + 2 NH3 + 6 H+ + 8 Oxidizedferredoxin + H2 | cytosol | 1.18.6.1 | TOLA_RS03355 or TOLA_RS03360 or TOLA_RS03350 | -
rxn00569_c0: Nitrite reductase (NAD(P)H) | 3 NADPH + 5 H+ + Nitrite => 2 H2O + 3 NADP + NH3 | cytosol | 1.7.1.4 | (TOLA_RS02600 and TOLA_RS08965) or (TOLA_RS02595 and TOLA_RS08960) | -

Genes: TOLA_RS02600, TOLA_RS08965, TOLA_RS08960, TOLA_RS09020, TOLA_RS02595, TOLA_RS02005, TOLA_RS15450, TOLA_RS09350, TOLA_RS03355, TOLA_RS03360, TOLA_RS03350